A KEGG organism pathway
Organism: Bacillus anthracis CDC 684 (Prokaryotes > Bacteria > Bacilli > Bacillus)
Projected from a reference pathway through KEGG orthologs, so not all of it need apply to this organism.

[Reaction sequence 1]
1) UDP => dUDP. dUDP + Thioredoxin disulfide + H2O <=> Thioredoxin + UDP (R02018, EC 1.17.4.1). Catalysed by ribonucleoside-diphosphate reductase alpha chain: nrdE (BAMEG_3222), BAMEG_3224; ribonucleoside-diphosphate reductase beta chain: nrdF (BAMEG_3221).
2) dUDP <=> dUTP. ATP + dUDP <=> ADP + dUTP (R02331, EC 2.7.4.6). Catalysed by nucleoside-diphosphate kinase: BAMEG_3057.
3) dUTP => dUMP. dUTP + H2O <=> dUMP + Diphosphate (R02100, EC 3.6.1.23). Catalysed by dUTP diphosphatase: dut (BAMEG_0518).
4) dUMP => dTMP. dUMP + 5,10-Methylenetetrahydrofolate <=> Dihydrofolate + dTMP (R02101, EC 2.1.1.45). Catalysed by thymidylate synthase: thyA (BAMEG_2358). Alternatively: 5,10-Methylenetetrahydrofolate + dUMP + NADPH + H+ <=> Tetrahydrofolate + dTMP + NADP+ (R06613, EC 2.1.1.148). Catalysed by thymidylate synthase (FAD): BAMEG_0822.
5) dTMP => dTDP. ATP + dTMP <=> ADP + dTDP (R02094, EC 2.7.4.9). Catalysed by dTMP kinase: tmk (BAMEG_0039).
6) dTDP <=> dTTP. ATP + dTDP <=> ADP + dTTP (R02093, EC 2.7.4.6). Catalysed by nucleoside-diphosphate kinase: BAMEG_3057.

[Reaction sequence 2]
1) UMP <=> UDP. ATP + UMP <=> ADP + UDP (R00158, EC 2.7.4.22). Catalysed by uridylate kinase: pyrH2 (BAMEG_0669), pyrH1 (BAMEG_2794).
2) UDP <=> UTP. ATP + UDP <=> ADP + UTP (R00156, EC 2.7.4.6). Catalysed by nucleoside-diphosphate kinase: BAMEG_3057.
3) UTP => CTP. ATP + UTP + Ammonia <=> ADP + Orthophosphate + CTP (R00571, EC 6.3.4.2). Catalysed by CTP synthase: pyrG (BAMEG_5627). Alternatively: ATP + UTP + L-Glutamine + H2O <=> ADP + Orthophosphate + CTP + L-Glutamate (R00573, EC 6.3.4.2). Catalysed by CTP synthase: pyrG.
4) CTP <=> CDP. ATP + CDP <=> ADP + CTP (R00570, EC 2.7.4.6). Catalysed by nucleoside-diphosphate kinase: BAMEG_3057.

[Reaction sequence 3]
1) ADP => dADP. dADP + Thioredoxin disulfide + H2O <=> Thioredoxin + ADP (R02017, EC 1.17.4.1). Catalysed by ribonucleoside-diphosphate reductase alpha chain: nrdE, BAMEG_3224; ribonucleoside-diphosphate reductase beta chain: nrdF.
2) dADP => dATP. ATP + dADP <=> ADP + dATP (R01137, EC 2.7.4.6). Catalysed by nucleoside-diphosphate kinase: BAMEG_3057.
3) New starting compound: GDP => dGDP. dGDP + Thioredoxin disulfide + H2O <=> GDP + Thioredoxin (R02019, EC 1.17.4.1). Catalysed by ribonucleoside-diphosphate reductase alpha chain: nrdE, BAMEG_3224; ribonucleoside-diphosphate reductase beta chain: nrdF.
4) dGDP => dGTP. ATP + dGDP <=> ADP + dGTP (R01857, EC 2.7.4.6). Catalysed by nucleoside-diphosphate kinase: BAMEG_3057.
5) New starting compound: CDP => dCDP. dCDP + Thioredoxin disulfide + H2O <=> Thioredoxin + CDP (R02024, EC 1.17.4.1). Catalysed by ribonucleoside-diphosphate reductase alpha chain: nrdE, BAMEG_3224; ribonucleoside-diphosphate reductase beta chain: nrdF.
6) dCDP <=> dCTP. ATP + dCDP <=> ADP + dCTP (R02326, EC 2.7.4.6). Catalysed by nucleoside-diphosphate kinase: BAMEG_3057.
7) New starting compound: UDP => dUDP. Reaction R02018 (nrdE, BAMEG_3224, nrdF), as in step 1 of reaction sequence 1.
8) dUDP <=> dUTP. Reaction R02331 (BAMEG_3057), as in step 2 of reaction sequence 1.

[Reaction sequence 4]
1) L-Glutamine => Carbamoyl phosphate. 2 ATP + L-Glutamine + HCO3- + H2O <=> 2 ADP + Orthophosphate + L-Glutamate + Carbamoyl phosphate (R00575, EC 6.3.5.5). Catalysed by carbamoyl-phosphate synthase large subunit: carB (BAMEG_0606); carbamoyl-phosphate synthase small subunit: BAMEG_0605.
2) Carbamoyl phosphate => N-Carbamoyl-L-aspartate. Carbamoyl phosphate + L-Aspartate <=> Orthophosphate + N-Carbamoyl-L-aspartate (R01397, EC 2.1.3.2). Catalysed by aspartate carbamoyltransferase catalytic subunit: pyrB (BAMEG_0603).
3) N-Carbamoyl-L-aspartate <=> (S)-Dihydroorotate. (S)-Dihydroorotate + H2O <=> N-Carbamoyl-L-aspartate (R01993, EC 3.5.2.3). Catalysed by dihydroorotase: BAMEG_5135, pyrC (BAMEG_0604).
4) (S)-Dihydroorotate <=> Orotate. (S)-Dihydroorotate + NAD+ <=> Orotate + H+ + NADH (R01869, EC 1.3.1.14). Catalysed by dihydroorotate dehydrogenase electron transfer subunit: pyrK (BAMEG_0607); dihydroorotate dehydrogenase (NAD+) catalytic subunit: pyrD (BAMEG_0608).
5) Orotate + 5-Phospho-alpha-D-ribose 1-diphosphate <=> Orotidine 5'-phosphate. Orotidine 5'-phosphate + Diphosphate <=> Orotate + 5-Phospho-alpha-D-ribose 1-diphosphate (R01870, EC 2.4.2.10). Catalysed by orotate phosphoribosyltransferase: pyrE (BAMEG_0610).
6) Orotidine 5'-phosphate => UMP. Orotidine 5'-phosphate <=> UMP + CO2 (R00965, EC 4.1.1.23). Catalysed by orotidine-5'-phosphate decarboxylase: pyrF (BAMEG_0609).

[Further reactions]
- Uracil => UMP. UMP + Diphosphate <=> Uracil + 5-Phospho-alpha-D-ribose 1-diphosphate (R00966, EC 2.4.2.9). Catalysed by uracil phosphoribosyltransferase: upp (BAMEG_5604); pyrimidine operon attenuation protein / uracil phosphoribosyltransferase: pyrR (BAMEG_0599).
- UMP => Uridine. UMP + H2O <=> Uridine + Orthophosphate (R00963, EC 3.1.3.5). Catalysed by 5'-nucleotidase: BAMEG_4361; 5'-nucleotidase / UDP-sugar diphosphatase: BAMEG_1448.
- Uridine => UMP. ATP + Uridine <=> ADP + UMP (R00964, EC 2.7.1.48). Catalysed by uridine kinase: udk (BAMEG_4645), BAMEG_1596, BAMEG_1537.
- Uridine => UMP. UTP + Uridine <=> UDP + UMP (R00967). Catalysed by uridine kinase: udk, BAMEG_1596, BAMEG_1537.
- Uridine => UMP. GTP + Uridine <=> GDP + UMP (R00968, EC 2.7.1.48). Catalysed by uridine kinase: udk, BAMEG_1596, BAMEG_1537.
- Uridine => UMP. ITP + Uridine <=> IDP + UMP (R00970). Catalysed by uridine kinase: udk, BAMEG_1596, BAMEG_1537.
- Uridine <=> Uracil. Uridine + Orthophosphate <=> Uracil + alpha-D-Ribose 1-phosphate (R01876, EC 2.4.2.2). Catalysed by pyrimidine-nucleoside phosphorylase: pyn2 (BAMEG_4346), pyn1 (BAMEG_2698).
- Uridine => UMP. dGTP + Uridine <=> dGDP + UMP (R01880). Catalysed by uridine kinase: udk, BAMEG_1596, BAMEG_1537.
- Uridine => UMP. dTTP + Uridine <=> dTDP + UMP (R02097). Catalysed by uridine kinase: udk, BAMEG_1596, BAMEG_1537.
- Uridine => UMP. dCTP + Uridine <=> dCDP + UMP (R02327). Catalysed by uridine kinase: udk, BAMEG_1596, BAMEG_1537.
- Uridine => UMP. dUTP + Uridine <=> dUDP + UMP (R02332). Catalysed by uridine kinase: udk, BAMEG_1596, BAMEG_1537.
- dUMP => dUDP. ATP + dUMP <=> ADP + dUDP (R02098, EC 2.7.4.9). Catalysed by dTMP kinase: tmk.
- dUMP => Deoxyuridine. dUMP + H2O <=> Deoxyuridine + Orthophosphate (R02102, EC 3.1.3.5). Catalysed by 5'-nucleotidase: BAMEG_4361; 5'-nucleotidase / UDP-sugar diphosphatase: BAMEG_1448.
- Deoxyuridine => dUMP. ATP + Deoxyuridine <=> ADP + dUMP (R02099, EC 2.7.1.21). Catalysed by thymidine kinase: tdk (BAMEG_5619).
- Deoxyuridine <=> Uracil. Deoxyuridine + Orthophosphate <=> Uracil + 2-Deoxy-D-ribose 1-phosphate (R02484, EC 2.4.2.2). Catalysed by pyrimidine-nucleoside phosphorylase: pyn2, pyn1.
- dTMP => Thymidine. dTMP + H2O <=> Thymidine + Orthophosphate (R01569, EC 3.1.3.5). Catalysed by 5'-nucleotidase: BAMEG_4361; 5'-nucleotidase / UDP-sugar diphosphatase: BAMEG_1448.
- Thymidine => dTMP. ATP + Thymidine <=> ADP + dTMP (R01567, EC 2.7.1.21). Catalysed by thymidine kinase: tdk.
- Thymidine <=> Thymine + 2-Deoxy-D-ribose 1-phosphate. Thymidine + Orthophosphate <=> Thymine + 2-Deoxy-D-ribose 1-phosphate (R01570, EC 2.4.2.2). Catalysed by pyrimidine-nucleoside phosphorylase: pyn2, pyn1.
- dTTP => dTMP. dTTP + H2O <=> dTMP + Diphosphate (R11323, EC 3.6.1.-). Catalysed by nucleoside triphosphate pyrophosphatase: maf (BAMEG_4722).
- UTP => UMP. UTP + H2O <=> UMP + Diphosphate (R00662, EC 3.6.1.-). Catalysed by nucleoside triphosphate pyrophosphatase: maf.
- UTP => dUTP. UTP + Formate <=> dUTP + CO2 + H2O (R11635, EC 1.1.98.6). Catalysed by ribonucleoside-triphosphate reductase (formate): BAMEG_0970.
- CTP => CMP. CTP + H2O <=> CMP + Diphosphate (R00515, EC 3.6.1.-). Catalysed by nucleoside triphosphate pyrophosphatase: maf.
- Cytosine <=> Cytidine. Cytidine + Orthophosphate <=> Cytosine + alpha-D-Ribose 1-phosphate (R02296, EC 2.4.2.2). Catalysed by pyrimidine-nucleoside phosphorylase: pyn2, pyn1.
- Cytidine => CMP. ATP + Cytidine <=> ADP + CMP (R00513, EC 2.7.1.48). Catalysed by uridine kinase: udk, BAMEG_1596, BAMEG_1537.
- CMP => Cytidine. CMP + H2O <=> Cytidine + Orthophosphate (R00511, EC 3.1.3.5). Catalysed by 5'-nucleotidase: BAMEG_4361; 5'-nucleotidase / UDP-sugar diphosphatase: BAMEG_1448.
- Cytidine => CMP. UTP + Cytidine <=> UDP + CMP (R00516). Catalysed by uridine kinase: udk, BAMEG_1596, BAMEG_1537.
- CMP <=> CDP. ATP + CMP <=> ADP + CDP (R00512, EC 2.7.4.25). Catalysed by CMP/dCMP kinase: cmk (BAMEG_3075).
- dCMP => dUMP. dCMP + H2O <=> dUMP + Ammonia (R01663, EC 3.5.4.12). Catalysed by dCMP deaminase: comEB (BAMEG_4589).
- dCMP => Deoxycytidine. dCMP + H2O <=> Deoxycytidine + Orthophosphate (R01664, EC 3.1.3.5). Catalysed by 5'-nucleotidase: BAMEG_4361; 5'-nucleotidase / UDP-sugar diphosphatase: BAMEG_1448.
- Deoxycytidine => dCMP. ATP + Deoxycytidine <=> ADP + dCMP (R01666, EC 2.7.1.74). Catalysed by deoxyadenosine/deoxycytidine kinase: BAMEG_0021.
- dCMP <=> dCDP. ATP + dCMP <=> ADP + dCDP (R01665, EC 2.7.4.25). Catalysed by CMP/dCMP kinase: cmk.
- 2'-Deoxy-5-hydroxymethylcytidine-5'-diphosphate => 2'-Deoxy-5-hydroxymethylcytidine-5'-triphosphate. 2'-Deoxy-5-hydroxymethylcytidine-5'-diphosphate + ATP <=> 2'-Deoxy-5-hydroxymethylcytidine-5'-triphosphate + ADP (R00139, EC 2.7.4.6). Catalysed by nucleoside-diphosphate kinase: BAMEG_3057.
- Deoxycytidine => Deoxyuridine. Deoxycytidine + H2O <=> Deoxyuridine + Ammonia (R02485, EC 3.5.4.5). Catalysed by cytidine deaminase: BAMEG_1743, cdd2 (BAMEG_4563), BAMEG_0938, cdd1 (BAMEG_2697).
- Cytidine => CMP. GTP + Cytidine <=> GDP + CMP (R00517, EC 2.7.1.48). Catalysed by uridine kinase: udk, BAMEG_1596, BAMEG_1537.
- Cytidine => CMP. dATP + Cytidine <=> dADP + CMP (R01548). Catalysed by uridine kinase: udk, BAMEG_1596, BAMEG_1537.
- Cytidine => Uridine. Cytidine + H2O <=> Uridine + Ammonia (R01878, EC 3.5.4.5). Catalysed by cytidine deaminase: BAMEG_1743, cdd2, BAMEG_0938, cdd1.
- Cytidine => CMP. dGTP + Cytidine <=> dGDP + CMP (R02091). Catalysed by uridine kinase: udk, BAMEG_1596, BAMEG_1537.
- Cytidine => CMP. dCTP + Cytidine <=> dCDP + CMP (R02371). Catalysed by uridine kinase: udk, BAMEG_1596, BAMEG_1537.
- Cytidine => CMP. dUTP + Cytidine <=> dUDP + CMP (R02372). Catalysed by uridine kinase: udk, BAMEG_1596, BAMEG_1537.
- CTP => dCTP. CTP + Formate <=> dCTP + CO2 + H2O (R11636, EC 1.1.98.6). Catalysed by ribonucleoside-triphosphate reductase (formate): BAMEG_0970.
- 2',3'-Cyclic UMP => 3'-UMP. 2',3'-Cyclic UMP + H2O <=> 3'-UMP (R03538, EC 3.1.4.16). Catalysed by 2',3'-cyclic-nucleotide 2'-phosphodiesterase / 3'-nucleotidase: cpdB (BAMEG_4385), BAMEG_2079, BAMEG_0885; 2',3'-cyclic-nucleotide 2'-phosphodiesterase: BAMEG_0718.
- 3'-UMP => Uridine. 3'-UMP + H2O <=> Uridine + Orthophosphate (R01877, EC 3.1.3.6). Catalysed by 2',3'-cyclic-nucleotide 2'-phosphodiesterase / 3'-nucleotidase: cpdB, BAMEG_2079, BAMEG_0885.
- 2',3'-Cyclic CMP => 3'-CMP. 2',3'-Cyclic CMP + H2O <=> 3'-CMP (R03929, EC 3.1.4.16). Catalysed by 2',3'-cyclic-nucleotide 2'-phosphodiesterase / 3'-nucleotidase: cpdB, BAMEG_2079, BAMEG_0885; 2',3'-cyclic-nucleotide 2'-phosphodiesterase: BAMEG_0718.
- 3'-CMP => Cytidine. 3'-CMP + H2O <=> Cytidine + Orthophosphate (R02370, EC 3.1.3.6). Catalysed by 2',3'-cyclic-nucleotide 2'-phosphodiesterase / 3'-nucleotidase: cpdB, BAMEG_2079, BAMEG_0885.

This pathway is Pyrimidine metabolism - Bacillus anthracis CDC 684.
KEGG pathway bah00240
Class: Metabolism > Nucleotide metabolism

[Modules complete in this genome]
- Pyrimidine ribonucleotide biosynthesis, UMP => UDP/UTP,CDP/CTP (M00052)
- Deoxyribonucleotide biosynthesis, ADP/GDP/CDP/UDP => dATP/dGTP/dCTP/dUTP (M00053)
- Pyrimidine deoxyribonucleotide biosynthesis, UDP => dTTP (M00938)
